One subsystem of Path2Models BMID000000142474, a genome-scale metabolic model of Helicobacter pylori (strain Sat464): 1 reaction and 1 gene.
The model assigns no subsystems; reactions are grouped by the KEGG pathway of their KEGG reaction, so a group may be only a fragment of its pathway. Arrows are two-way because the pipeline did not curate directions.

- glycerone phosphate <=> D-glyceraldehyde 3-phosphate in the intracellular. D-glyceraldehyde-3-phosphate aldose-ketose-isomerase (EC 5.3.1.1), encoded by HPSAT_00955. KEGG R01015.

Subsystem: Inositol phosphate metabolism